iOpol (iAMB-RWTH-Aachen/Opol-GSMM): genome-scale metabolic model of an organism or community that the file does not name
File iOpol.mat in the GitHub repository iAMB-RWTH-Aachen/Opol-GSMM.

The model has 2327 reactions, 1755 metabolites and 945 genes. Metabolites by compartment: cytosol 921, mitochondrion 340, extracellular space 198, peroxisome 122, endoplasmic reticulum 72, nucleus 40, vacuole 33, Golgi apparatus 28, mitochondrial intermembrane space 1.
The model file names no subsystems; reactions are grouped by the subsystem or pathway that their identifiers have in BiGG, VMH, KEGG or MetaCyc, so a group may be only a fragment of its pathway.

Subsystems (reactions, genes):
- Reactions with no subsystem: 506, 277
- Exchange and demand reactions: 198, 0
- Transport: 141, 22
- Transport, extracellular: 126, 44
- Transport, Mitochondrial: 114, 23
- Nucleotide Salvage Pathway: 84, 39
- Sphingolipid Metabolism: 61, 16
- Cofactor and Prosthetic Group Biosynthesis: 57, 55
- Transport, Peroxisomal: 38, 3
- Arginine and proline metabolism: 38, 32
- Alternate Carbon Metabolism: 37, 42
- tRNA charging: 33, 33
- Transport, Nuclear: 32, 0
- Fatty Acid Degradation: 32, 11
- Tyrosine, Tryptophan, and Phenylalanine Metabolism: 30, 27
- Valine, leucine, and isoleucine metabolism: 30, 12
- Purine and Pyrimidine Biosynthesis: 27, 20
- Folate Metabolism: 24, 14
- Sphingolipid metabolism: 24, 12
- Transport, Vacuolar: 23, 10
- Tryptophan metabolism: 22, 17
- Complex Alcohol Metabolism: 21, 8
- Nucleotide Metabolism: 20, 3
- Sterol Metabolism: 19, 21
- Pyruvate metabolism: 19, 19
- Citric Acid Cycle: 17, 18
- Glycolysis / Gluconeogenesis: 16, 21
- Transport, ER: 15, 0
- Histidine metabolism: 15, 12
- Fatty Acid Metabolism: 15, 16
- Fatty Acid Biosynthesis: 14, 4
- Inositol phosphate Metabolism: 14, 3
- Inositol phosphate metabolism: 14, 7
- Glycine and Serine Metabolism: 13, 11
- Threonine and Lysine Metabolism: 13, 9
- Methionine Metabolism: 13, 7
- Glutamate metabolism: 13, 14
- Pentose phosphate pathway: 13, 15
- Oxidative Phosphorylation: 12, 73
- Transport, Golgi Apparatus: 11, 2
- Transport, Endoplasmic Reticular: 11, 0
- Fatty acid biosynthesis: 11, 8
- Lysine metabolism: 11, 7
- NAD Biosynthesis: 10, 7
- Cysteine Metabolism: 10, 16
- Other Amino Acid Metabolism: 9, 7
- Quinone Biosynthesis: 9, 7
- Alanine and Aspartate Metabolism: 9, 9
- Glycerophospholipid metabolism: 8, 7
- Anaplerotic Reactions: 8, 8
- Pyridoxine Metabolism: 7, 6
- Transport, Extracellular: 7, 0
- Fructose and mannose metabolism: 7, 10
- Pantothenate and CoA biosynthesis: 7, 4
- Glycine, serine and threonine metabolism: 7, 5
- Cholesterol metabolism: 7, 6
- Sterol Biosynthesis: 7, 3
- Cell Envelope Biosynthesis: 7, 5
- Tyrosine metabolism: 7, 5
- Glycosylphosphatidylinositol (GPI)-anchor biosynthesis: 7, 7
- Riboflavin metabolism: 6, 5
- Nucleotides: 6, 7
- Thiamine metabolism: 6, 3
- Glycerolipid metabolism: 6, 6
- Pyrimidine synthesis: 6, 1
- Phospholipid Metabolism: 5, 3
- Ubiquinone Biosynthesis: 5, 0
- Urea cycle/amino group metabolism: 5, 6
- NAD Metabolism: 5, 4
- N-Glycan biosynthesis: 5, 5
- Nitrogen metabolism: 5, 5
- Vitamin and cofactor biosynthesis: 4, 0
- Starch and sucrose metabolism: 4, 5
- Glycoprotein Metabolism: 4, 6
- Fatty acid activation: 4, 2
- Porphyrin and chlorophyll metabolism: 4, 6
- Membrane Lipid Metabolism: 4, 2
- Transport, mitochondria: 4, 2
- Heme Biosynthesis: 4, 2
- Pyrimidine metabolism: 4, 6
- Biomass Composition: 3, 0
- Carbohydrate Metabolism: 3, 0
- Thiamine Metabolism: 3, 0
- Arabinose Metabolism: 3, 2
- Arginine and Proline Metabolism: 3, 1
- Vitamin B6 metabolism: 3, 1
- Glutathione metabolism: 3, 4
- Glycine, serine, alanine, and threonine metabolism: 3, 2
- Fatty acid oxidation: 3, 3
- Methylglyoxal Metabolism: 3, 4
- Polyphosphate Metabolism: 2, 2
- Glycosylation pathway: 2, 4
- Galactose Metabolism: 2, 0
- N-Glycan Metabolism: 2, 4
- Pentose and glucuronate interconversions: 2, 2
- Butanoate metabolism: 2, 1
- Purine metabolism: 2, 2
- Taurine and hypotaurine metabolism: 2, 3
- Propanoate metabolism: 2, 1
- TCA cycle: 2, 1
- Biomass and maintenance functions: 2, 27
- ROS Detoxification: 2, 5
- Aminosugars metabolism: 2, 2
- Purine synthesis: 2, 2
- Other: 1, 1
- Propanoate Metabolism: 1, 0
- Fructose and Mannose Metabolism: 1, 0
- Amino sugar and nucleotide sugar Metabolism: 1, 1
- Pyruvate Metabolism: 1, 0
- Pantothenate and COA Biosynthesis: 1, 0
- Sugar alcohol and other sugar Metabolism: 1, 0
- GlycolysisGluconeogenesis: 1, 1
- --: 1, 0
- C5-Branched dibasic acid metabolism: 1, 2
- Proline Metabolism: 1, 1
- Cofactor and Prosthetic Group Metabolism: 1, 2
- Xylose Metabolism: 1, 2
- Terpenoid backbone biosynthesis: 1, 0
- Phospholipid Biosynthesis: 1, 0
- Transport of unknown mechanism: 1, 0
- Vitamins & Cofactor Biosynthesis: 1, 0
- Aminosugar metabolism: 1, 1
- D-Alanine metabolism: 1, 0
- Glyoxylate and dicarboxylate metabolism: 1, 0
- Fatty acid elongation: 1, 2
- Folate biosynthesis: 1, 1
- Valine, leucine and isoleucine degradation: 1, 0
- Inorganic Ion Transport and Metabolism: 1, 1
- Respiratory chain: 1, 1
- EICOSANOID METABOLISM: 1, 1
- Inositol Metabolism: 1, 0
- CoA Biosynthesis: 1, 1
- Amino Acid Metabolism: 1, 2
- beta-Alanine metabolism: 1, 0
- Transport, Glycosomal: 1, 0
- Fatty acid oxidation, peroxisome: 1, 0
- NO3 transport: 1, 0
- IMP Biosynthesis: 1, 1
- Biotin metabolism: 1, 1
- Steroid biosynthesis: 1, 2
- Carnitine shuttle: 1, 2
- Methane metabolism: 1, 2
- Galactose metabolism: 1, 1
- Glyoxylate Metabolism: 1, 1
- Nicotinate and nicotinamide metabolism: 1, 1
- Fatty acid synthesis: 1, 1
- Aromatic Compounds Degradation, Phenylacetyl CoA Catabolom: 1, 3

Biomass reaction Biomass composition (g/g): 71.98 ATP + 71.98 H2O + 0.062 Lipids + 0.37 Protein + 0.369 Carbohydrates + 0.066 RNA + 0.0013 DNA + Cofactors and small molecules => 71.98 ADP + 71.98 H+ + 71.98 Phosphate + Biomass

Biomass reaction Biomass composition 80:20 (g/g): 104.7 ATP + 104.7 H2O + 0.088 Lipids + 0.349 Protein + 0.359 Carbohydrates + 0.05 RNA + 0.001 DNA + Cofactors and small molecules => 104.7 ADP + 104.7 H+ + 104.7 Phosphate + Biomass